Pyrimidine metabolism in Neisseria weaveri
Subsystem of 28091.9 (emmamglass/ProbioticsAndWomensHealth), a genome-scale metabolic model of Neisseria weaveri. It holds 46 reactions and 41 genes.
The model file names no subsystems; reactions are grouped by the subsystem or pathway that their identifiers have in BiGG, VMH, KEGG or MetaCyc, so a group may be only a fragment of its pathway.
The model names genes by KEGG entries, such as nwe:SAMEA3174300_1991. These are probably homologs, not this organism's own genes.

1. CARBPSYN-RXN (rxn38060_c), EC 6.3.5.5
   2 ATP + H2CO3 + H2O + L-Glutamine → 2 ADP + Carbamoylphosphate + Phosphate + L-Glutamate + 2 H+  (cytosol)
   Genes: haxi:HAALTHF_04080n or nwe:SAMEA3174300_1991 or nwe:SAMEA3174300_0085 or nwe:SAMEA3174300_1975

2. ASPCARBTRANS-RXN (rxn35448_c), EC 2.1.3.2
   L-Aspartate + Carbamoylphosphate → Phosphate + H+ + N-Carbamoyl-L-aspartate  (cytosol)
   Genes: nwe:SAMEA3174300_1609 or nwe:SAMEA3174300_1610

3. Dihydroorotase (rxn35449_c), EC 3.5.2.3
   N-Carbamoyl-L-aspartate + H+ ⇌ S-Dihydroorotate + H2O  (cytosol)
   Genes: nwe:SAMEA3174300_0336

4. (S)-Dihydroorotate:Nad+ Oxidoreductase (rxn01361_c), EC 1.3.1.14, 1.3.3.2
   NAD + S-Dihydroorotate ⇌ NADH + H+ + Orotate  (cytosol)
   Genes: barc:AOA65_0471

5. OPRT (rxn38243_c), EC 2.4.2.10
   Orotidylic acid + PPi + H+ ⇌ Orotate + PRPP  (cytosol)
   Genes: nwe:SAMEA3174300_2034

6. UMP diphosphorylase (rxn29942_c), EC 2.4.2.9
   Uracil + PRPP → PPi + UMP + H+  (cytosol)
   Genes: nwe:SAMEA3174300_0942

7. Ump Kinase (rxn32095_c), EC 2.7.4.14, 2.7.4.22, 2.7.4.4
   ATP + H+ + UMP ⇌ ADP + UDP  (cytosol)
   Genes: nwe:SAMEA3174300_0914 or nwe:SAMEA3174300_1545

8. Rxnqt-4150 (rxn31059_c), EC 3.1.3.5
   H2O + UMP → Phosphate + Uridine  (cytosol)
   Genes: bana:BARAN1_0251 or vim:GWK91_15975 or nwe:SAMEA3174300_0328 or mdv:C5Q96_06450 or acel:acsn021_34180

9. Cytidine Deaminase (rxn33463_c), EC 3.5.4.5
   Cytidine + H2O + H+ ⇌ Uridine + NH3  (cytosol)
   Genes: dau:Daud_2046

10. (S)-dihydroorotate:quinone oxidoreductase (rxn31423_c), EC 1.3.5.2
   Chinone + S-Dihydroorotate ⇌ Quinol + Orotate  (cytosol)
   Genes: nwe:SAMEA3174300_0004

11. P1,P4-Bis(5'-Uridyl)-Tetraphosphate Uridylohydrolase (rxn00714_c), EC 3.6.1.17
   UppppU + H2O → UTP + H+ + UMP  (cytosol)
   Genes: ttn:TTX_1445

12. ATP:UDP phosphotransferase (rxn33550_c), EC 2.7.4.6
   ATP + UDP ⇌ ADP + UTP  (cytosol)
   Genes: nwe:SAMEA3174300_0364

13. CTP synthase (rxn33242_c), EC 6.3.4.2
   H2O + ATP + L-Glutamine + UTP → ADP + Phosphate + L-Glutamate + CTP + 2 H+  (cytosol)
   Genes: nwe:SAMEA3174300_0857

14. ATP:CDP phosphotransferase (rxn32981_c), EC 2.7.4.6
   ATP + CDP ⇌ ADP + CTP  (cytosol)
   Genes: nwe:SAMEA3174300_0364

15. CTP aminohydrolase (rxn00407_c), EC 3.5.4.13
   H2O + CTP + H+ ⇌ NH3 + UTP  (cytosol)
   Genes: nwe:SAMEA3174300_0176

16. Utp:Ammonia Ligase (Adp-Forming) (rxn32058_c), EC 6.3.4.2
   ATP + NH3 + UTP → ADP + Phosphate + CTP + 2 H+  (cytosol)
   Genes: nwe:SAMEA3174300_0857

17. Cytidylate Kinase (rxn27766_c), EC 2.7.4.14, 2.7.4.25
   ATP + CMP + H+ ⇌ CDP + ADP  (cytosol)
   Genes: nwe:SAMEA3174300_0914

18. 2'-Deoxycytidine diphosphate:oxidized-thioredoxin 2'-oxidoreductase (rxn30430_c), EC 1.17.4.1
   CDP + trdrd ⇌ H2O + dCDP + trdox  (cytosol)
   Genes: sagu:CDO87_13670 or nwe:SAMEA3174300_0603 or nwe:SAMEA3174300_0601

19. Cytidylate Kinase (rxn28376_c), EC 2.7.4.14, 2.7.4.25
   dCMP + ATP + H+ ⇌ dCDP + ADP  (cytosol)
   Genes: nwe:SAMEA3174300_0914

20. Dcdp Phosphotransferase (rxn32308_c), EC 2.7.4.6
   ATP + dCDP ⇌ dCTP + ADP  (cytosol)
   Genes: nwe:SAMEA3174300_0364

21. Dctp Deaminase (rxn32567_c), EC 3.5.4.13
   H2O + H+ + dCTP ⇌ NH3 + dUTP  (cytosol)
   Genes: nwe:SAMEA3174300_0176

22. Dutp Pyrophosphatase (rxn32257_c), EC 3.6.1.19, 3.6.1.23
   dUTP + H2O → PPi + 2 H+ + dUMP  (cytosol)
   Genes: nwe:SAMEA3174300_1216 or gct:GC56T3_0826 or nwe:SAMEA3174300_0891

23. 5'-Nucleotidase (Dump) (rxn29956_c), EC 3.1.3.5
   dUMP + H2O → Phosphate + Deoxyuridine  (cytosol)
   Genes: bana:BARAN1_0251 or vim:GWK91_15975 or nwe:SAMEA3174300_0328 or mdv:C5Q96_06450 or acel:acsn021_34180

24. Deoxycytidine aminohydrolase (rxn01800_c), EC 3.5.4.14, 3.5.4.5
   Deoxycytidine + H2O + H+ ⇌ Deoxyuridine + NH3  (cytosol)
   Genes: dau:Daud_2046

25. ATP:dUMP phosphotransferase (rxn30447_c), EC 2.7.4.4, 2.7.4.9
   ATP + H+ + dUMP ⇌ ADP + dUDP  (cytosol)
   Genes: led:BBK82_12700 or nwe:SAMEA3174300_0303

26. 2'-Deoxyuridine 5'-diphosphate:oxidized-thioredoxin (rxn30431_c), EC 1.17.4.1
   UDP + trdrd ⇌ dUDP + H2O + trdox  (cytosol)
   Genes: sagu:CDO87_13670 or nwe:SAMEA3174300_0603 or nwe:SAMEA3174300_0601

27. Dudp Phosphotransferase (rxn33340_c), EC 2.7.4.6
   ATP + dUDP ⇌ ADP + dUTP  (cytosol)
   Genes: nwe:SAMEA3174300_0364

28. Thioredoxin Reductase (Nadph) (rxn32758_c), EC 1.6.4.5, 1.8.1.9
   NADPH + H+ + trdox ⇌ NADP + trdrd  (cytosol)
   Genes: hdl:HALDL1_09755 or sali:L593_11230 or psim:KR76_26690

29. 5,10-Methylenetetrahydrofolate:dUMP C-methyltransferase (rxn32556_c), EC 2.1.1.45
   5-10-Methylenetetrahydrofolate + dUMP → dTMP + Dihydrofolate  (cytosol)
   Genes: nwe:SAMEA3174300_0378

30. 5'-nucleotidase (dTMP) (rxn29955_c), EC 3.1.3.35, 3.1.3.5
   dTMP + H2O → Thymidine + Phosphate  (cytosol)
   Genes: bana:BARAN1_0251 or vim:GWK91_15975 or nwe:SAMEA3174300_0328 or mdv:C5Q96_06450 or acel:acsn021_34180

31. Thymidylate Kinase (rxn33672_c), EC 2.7.4.12, 2.7.4.13, 2.7.4.9
   ATP + H+ + dTMP ⇌ dTDP + ADP  (cytosol)
   Genes: led:BBK82_12700 or nwe:SAMEA3174300_0303

32. Dtdp Phosphotransferase (rxn32898_c), EC 2.7.4.6
   ATP + dTDP ⇌ TTP + ADP  (cytosol)
   Genes: nwe:SAMEA3174300_0364

33. 3-Hydroxypropionate:Nadp+ Oxidoreductase (rxn16149_c), EC 1.1.1.-, 1.1.1.298
   Hydracrylic acid + NADP ⇌ NADPH + H+ + 3-Oxopropanoate  (cytosol)
   Genes: nwe:SAMEA3174300_0194

34. 5'-Nucleotidase (Dcmp) (rxn29952_c), EC 3.1.3.-, 3.1.3.5
   H2O + dCMP → Phosphate + Deoxycytidine  (cytosol)
   Genes: bana:BARAN1_0251 or vim:GWK91_15975 or nwe:SAMEA3174300_0328 or mdv:C5Q96_06450 or acel:acsn021_34180

35. Cytidine-5'-Monophosphate Phosphohydrolase (rxn32982_c), EC 3.1.3.5, 3.1.3.91
   H2O + CMP → Phosphate + Cytidine  (cytosol)
   Genes: bana:BARAN1_0251 or vim:GWK91_15975 or nwe:SAMEA3174300_0328 or mdv:C5Q96_06450 or acel:acsn021_34180

36. 5,6-Dihydrouracil:NAD+ oxidoreductase (rxn00719_c), EC 1.3.1.1
   Hydrouracil + NAD ⇌ NADH + H+ + Uracil  (cytosol)
   Genes: aar:Acear_0460

37. 5,6-Dihydrothymine:NAD+ oxidoreductase (rxn01027_c), EC 1.3.1.1
   Dihydrothymine + NAD ⇌ Thymine + NADH + H+  (cytosol)
   Genes: aar:Acear_0460

38. 5-Methylcytosine aminohydrolase (rxn01025_c), EC 3.5.4.1
   5-Methylcytosine + H2O + H+ ⇌ Thymine + NH3  (cytosol)
   Genes: nma:NMA1129

39. 2',3'-Cyclic UMP 3'-nucleotidohydrolase (rxn19341_c), EC 3.1.4.16
   2',3'-Cyclic UMP + H2O ⇌ 3'-UMP + H+  (cytosol)
   Genes: vim:GWK91_15975

40. 3'-nucleotidase (3'-UMP) (rxn17767_c), EC 3.1.3.6
   H2O + 3'-UMP → Phosphate + Uridine  (cytosol)
   Genes: vim:GWK91_15975

41. 2',3'-Cyclic CMP 3'-nucleotidohydrolase (rxn19340_c), EC 3.1.4.16
   2',3'-Cyclic CMP + H2O ⇌ 3'-CMP + H+  (cytosol)
   Genes: vim:GWK91_15975

42. 3'-nucleotidase (3'-cMP) (rxn17766_c), EC 3.1.3.6
   H2O + 3'-CMP → Phosphate + Cytidine  (cytosol)
   Genes: vim:GWK91_15975

43. Atp:2'-Deoxy-5-Hydroxymethylcytidine-5'-Diphosphate Phosphotransferase (rxn00107_c), EC 2.7.4.6
   2'-Deoxy-5-hydroxymethylcytidine-5'-diphosphate + ATP ⇌ 2'-Deoxy-5-hydroxymethylcytidine-5'-triphosphate + ADP  (cytosol)
   Genes: nwe:SAMEA3174300_0364

44. Cytidine-5'-Monophosphate Phosphoribohydrolase (rxn15049_c), EC 3.2.2.10
   H2O + CMP ⇌ Cytosine + alpha-D-Ribose 5-phosphate  (cytosol)
   Genes: ebt:EBL_c08290 or mec:Q7C_2179

45. Cytosine aminohydrolase (rxn00717_c), EC 3.5.4.1
   H2O + H+ + Cytosine → NH3 + Uracil  (cytosol)
   Genes: nma:NMA1129

46. ODCase (rxn38244_c), EC 4.1.1.23
   H+ + Orotidylic acid → CO2 + UMP  (cytosol)
   Genes: nwe:SAMEA3174300_0220